A KEGG organism pathway
Organism: Cellulosimicrobium protaetiae (Prokaryotes > Bacteria > Actinomycetota > Cellulosimicrobium) (part 2 of 7)
Genes are placed on KEGG's reference pathway by orthology. The organism may not use every step.

Reaction sequence 12
Step 8: Sirohydrochlorin <=> Siroheme. Siroheme + 2 H+ <=> Fe2+ + Sirohydrochlorin (R02864, EC 4.99.1.4). Catalysed by uroporphyrin-III C-methyltransferase / precorrin-2 dehydrogenase / sirohydrochlorin ferrochelatase: cobA.

Reaction sequence 13
Step 1: D-Fructose 6-phosphate <=> D-Glucosamine 6-phosphate. L-Glutamine + D-Fructose 6-phosphate <=> L-Glutamate + D-Glucosamine 6-phosphate (R00768, EC 2.6.1.16). Catalysed by glutamine---fructose-6-phosphate transaminase (isomerizing): glmS (FIC82_016510).
Step 2: D-Glucosamine 6-phosphate <=> alpha-D-Glucosamine 1-phosphate. alpha-D-Glucosamine 1-phosphate <=> D-Glucosamine 6-phosphate (R02060, EC 5.4.2.10). Catalysed by phosphoglucosamine mutase: FIC82_016535.
Step 3: alpha-D-Glucosamine 1-phosphate <=> N-Acetyl-alpha-D-glucosamine 1-phosphate. Acetyl-CoA + alpha-D-Glucosamine 1-phosphate <=> CoA + N-Acetyl-alpha-D-glucosamine 1-phosphate (R05332, EC 2.3.1.157). Catalysed by bifunctional UDP-N-acetylglucosamine pyrophosphorylase / glucosamine-1-phosphate N-acetyltransferase: glmU (FIC82_006885).
Step 4: N-Acetyl-alpha-D-glucosamine 1-phosphate <=> UDP-N-acetyl-alpha-D-glucosamine. UTP + N-Acetyl-alpha-D-glucosamine 1-phosphate <=> Diphosphate + UDP-N-acetyl-alpha-D-glucosamine (R00416, EC 2.7.7.23). Catalysed by bifunctional UDP-N-acetylglucosamine pyrophosphorylase / glucosamine-1-phosphate N-acetyltransferase: glmU.
Step 5: UDP-N-acetyl-alpha-D-glucosamine <=> UDP-N-acetyl-3-(1-carboxyvinyl)-D-glucosamine. Phosphoenolpyruvate + UDP-N-acetyl-alpha-D-glucosamine <=> UDP-N-acetyl-3-(1-carboxyvinyl)-D-glucosamine + Orthophosphate (R00660, EC 2.5.1.7). Catalysed by UDP-N-acetylglucosamine 1-carboxyvinyltransferase: murA (FIC82_009120), FIC82_016405.
Step 6: UDP-N-acetyl-3-(1-carboxyvinyl)-D-glucosamine <=> UDP-N-acetylmuramate. UDP-N-acetylmuramate + NAD+ <=> UDP-N-acetyl-3-(1-carboxyvinyl)-D-glucosamine + NADH + H+ (R03191, EC 1.3.1.98). Catalysed by UDP-N-acetylmuramate dehydrogenase: FIC82_016920. Alternatively: UDP-N-acetylmuramate + NADP+ <=> UDP-N-acetyl-3-(1-carboxyvinyl)-D-glucosamine + NADPH + H+ (R03192, EC 1.3.1.98). Catalysed by UDP-N-acetylmuramate dehydrogenase: FIC82_016920.

Reaction sequence 14 (genes listed for only part of it)
Step 1: Oxaloacetate + Propanoyl-CoA <=> 2-Methylcitrate. Reaction R00931. No gene is listed for this step.
Step 2: 2-Methylcitrate <=> 2-Methyl-trans-aconitate. Reaction R11263. No gene is listed for this step.
Step 3: 2-Methyl-trans-aconitate <=> (Z)-But-2-ene-1,2,3-tricarboxylate. Reaction R11264. No gene is listed for this step.
* Alternative to steps 2-3: 2-Methylcitrate <=> (Z)-But-2-ene-1,2,3-tricarboxylate. 2-Methylcitrate <=> (Z)-But-2-ene-1,2,3-tricarboxylate + H2O (R04424, EC 4.2.1.79). Catalysed by 2-methylcitrate dehydratase: FIC82_005450.
Step 4: (Z)-But-2-ene-1,2,3-tricarboxylate <=> (2S,3R)-3-Hydroxybutane-1,2,3-tricarboxylate. (2S,3R)-3-Hydroxybutane-1,2,3-tricarboxylate <=> (Z)-But-2-ene-1,2,3-tricarboxylate + H2O (R04425, EC 4.2.1.99). Catalysed by aconitate hydratase A / 2-methylisocitrate dehydratase: acnA.
Step 5: (2S,3R)-3-Hydroxybutane-1,2,3-tricarboxylate <=> Succinate. (2S,3R)-3-Hydroxybutane-1,2,3-tricarboxylate <=> Pyruvate + Succinate (R00409, EC 4.1.3.30). Catalysed by isocitrate/methylisocitrate lyase: aceA (FIC82_015455); methylisocitrate lyase: prpB (FIC82_005455).
Step 6: Succinate <=> Fumarate. Reaction R02164 (FIC82_015080, FIC82_016990, FIC82_015085, sdhC, FIC82_015075, FIC82_019670, FIC82_019665), as in step 8 of reaction sequence 1.
Step 7: Fumarate <=> (S)-Malate. Reaction R01082 (FIC82_015325), as in step 9 of reaction sequence 1.
Step 8: (S)-Malate <=> Oxaloacetate. Reaction R00342 (FIC82_016085), as in step 10 of reaction sequence 1. Alternatively: Reaction R00361 (mqo), as in step 10 of reaction sequence 1.

Reaction sequence 15
Step 1: Chorismate <=> Anthranilate. Chorismate + Ammonia <=> Anthranilate + Pyruvate + H2O (R00985, EC 4.1.3.27). Catalysed by anthranilate synthase component I: FIC82_011150; anthranilate synthase component II: FIC82_000160. Alternatively: Chorismate + L-Glutamine <=> Anthranilate + Pyruvate + L-Glutamate (R00986, EC 4.1.3.27). Catalysed by anthranilate synthase component I: FIC82_011150; anthranilate synthase component II: FIC82_000160.
Step 2: Anthranilate <=> N-(5-Phospho-D-ribosyl)anthranilate. N-(5-Phospho-D-ribosyl)anthranilate + Diphosphate <=> Anthranilate + 5-Phospho-alpha-D-ribose 1-diphosphate (R01073, EC 2.4.2.18). Catalysed by anthranilate phosphoribosyltransferase: trpD (FIC82_010470).
Step 3: N-(5-Phospho-D-ribosyl)anthranilate <=> 1-(2-Carboxyphenylamino)-1-deoxy-D-ribulose 5-phosphate (R03509, EC 5.3.1.24). Catalysed by phosphoribosyl isomerase A: priA.
Step 4: 1-(2-Carboxyphenylamino)-1-deoxy-D-ribulose 5-phosphate <=> Indoleglycerol phosphate. 1-(2-Carboxyphenylamino)-1-deoxy-D-ribulose 5-phosphate <=> Indoleglycerol phosphate + CO2 + H2O (R03508, EC 4.1.1.48). Catalysed by indole-3-glycerol phosphate synthase: trpC (FIC82_011175).
Step 5: Indoleglycerol phosphate <=> L-Tryptophan. L-Serine + Indoleglycerol phosphate <=> L-Tryptophan + D-Glyceraldehyde 3-phosphate + H2O (R02722, EC 4.2.1.20). Catalysed by tryptophan synthase alpha chain: FIC82_011185; tryptophan synthase beta chain: trpB (FIC82_011180); tryptophan synthase beta chain: FIC82_014545.

Reaction sequence 16
Step 1: Acetyl-CoA + Oxaloacetate <=> Citrate. Reaction R00351 (FIC82_005460, FIC82_015170), as in step 1 of reaction sequence 1.
Step 2: Citrate <=> cis-Aconitate. Reaction R01325 (acnA), as in step 2 of reaction sequence 1.
Step 3: cis-Aconitate <=> Isocitrate. Reaction R01900 (acnA), as in step 2 of reaction sequence 1.
Step 4: Isocitrate <=> Glyoxylate. Isocitrate <=> Succinate + Glyoxylate (R00479, EC 4.1.3.1). Catalysed by isocitrate/methylisocitrate lyase: aceA.
Step 5: Acetyl-CoA + Glyoxylate <=> (S)-Malate. (S)-Malate + CoA <=> Acetyl-CoA + H2O + Glyoxylate (R00472, EC 2.3.3.9). Catalysed by malate synthase: aceB (FIC82_008700), aceB (FIC82_015460).
Step 6: (S)-Malate <=> Oxaloacetate. Reaction R00342 (FIC82_016085), as in step 10 of reaction sequence 1.

Reaction sequence 17
Step 1: UDP <=> dUDP. Reaction R02018 (nrdE, nrdF), as in step 7 of reaction sequence 11.
Step 2: dUDP <=> dUTP. Reaction R02331 (ndk), as in step 8 of reaction sequence 11.
Step 3: dUTP <=> dUMP. dUTP + H2O <=> dUMP + Diphosphate (R02100, EC 3.6.1.23). Catalysed by dUTP diphosphatase: dut (FIC82_012835).
Step 4: dUMP <=> dTMP. dUMP + 5,10-Methylenetetrahydrofolate <=> Dihydrofolate + dTMP (R02101, EC 2.1.1.45). Catalysed by thymidylate synthase: FIC82_006520.
Step 5: dTMP <=> dTDP. ATP + dTMP <=> ADP + dTDP (R02094, EC 2.7.4.9). Catalysed by dTMP kinase: tmk (FIC82_018075).
Step 6: dTDP <=> dTTP. ATP + dTDP <=> ADP + dTTP (R02093, EC 2.7.4.6). Catalysed by nucleoside-diphosphate kinase: ndk.

Reaction sequence 18
Step 1: L-Glutamate <=> N-Acetyl-L-glutamate. Acetyl-CoA + L-Glutamate <=> CoA + N-Acetyl-L-glutamate (R00259, EC 2.3.1.1). Catalysed by amino-acid N-acetyltransferase: FIC82_017470; glutamate N-acetyltransferase / amino-acid N-acetyltransferase: argJ (FIC82_013125).
Step 2: N-Acetyl-L-glutamate <=> N-Acetyl-L-glutamate 5-phosphate. ATP + N-Acetyl-L-glutamate <=> ADP + N-Acetyl-L-glutamate 5-phosphate (R02649, EC 2.7.2.8). Catalysed by acetylglutamate kinase: argB (FIC82_013120).
Step 3: N-Acetyl-L-glutamate 5-phosphate <=> N-Acetyl-L-glutamate 5-semialdehyde. N-Acetyl-L-glutamate 5-semialdehyde + Orthophosphate + NADP+ <=> N-Acetyl-L-glutamate 5-phosphate + NADPH + H+ (R03443, EC 1.2.1.38). Catalysed by N-acetyl-gamma-glutamyl-phosphate reductase: FIC82_013130.
Step 4: N-Acetyl-L-glutamate 5-semialdehyde <=> N-Acetylornithine. N-Acetylornithine + 2-Oxoglutarate <=> N-Acetyl-L-glutamate 5-semialdehyde + L-Glutamate (R02283, EC 2.6.1.11). Catalysed by acetylornithine/N-succinyldiaminopimelate aminotransferase: FIC82_013115.
Step 5: N-Acetylornithine <=> L-Ornithine. N-Acetylornithine + L-Glutamate <=> L-Ornithine + N-Acetyl-L-glutamate (R02282, EC 2.3.1.35). Catalysed by glutamate N-acetyltransferase / amino-acid N-acetyltransferase: argJ.

Reaction sequence 19
Step 1: IMP <=> Xanthosine 5'-phosphate. IMP + NAD+ + H2O <=> Xanthosine 5'-phosphate + NADH + H+ (R01130, EC 1.1.1.205). Catalysed by IMP dehydrogenase: FIC82_016395, guaB (FIC82_016410).
Step 2: Xanthosine 5'-phosphate <=> GMP. ATP + Xanthosine 5'-phosphate + Ammonia <=> AMP + Diphosphate + GMP (R01230, EC 6.3.5.2). Catalysed by GMP synthase (glutamine-hydrolysing): FIC82_005370, guaA (FIC82_016285). Alternatively: ATP + Xanthosine 5'-phosphate + L-Glutamine + H2O <=> AMP + Diphosphate + GMP + L-Glutamate (R01231, EC 6.3.5.2). Catalysed by GMP synthase (glutamine-hydrolysing): FIC82_005370, guaA.
Step 3: GMP <=> GDP. ATP + GMP <=> ADP + GDP (R00332, EC 2.7.4.8). Catalysed by guanylate kinase: gmk (FIC82_012210).
Step 4: GDP <=> GTP. ATP + GDP <=> ADP + GTP (R00330, EC 2.7.4.6). Catalysed by nucleoside-diphosphate kinase: ndk.

Reaction sequence 20
Step 1: UMP <=> UDP. ATP + UMP <=> ADP + UDP (R00158, EC 2.7.4.22). Catalysed by uridylate kinase: FIC82_013865.
Step 2: UDP <=> UTP. ATP + UDP <=> ADP + UTP (R00156, EC 2.7.4.6). Catalysed by nucleoside-diphosphate kinase: ndk.
Step 3: UTP <=> CTP. ATP + UTP + Ammonia <=> ADP + Orthophosphate + CTP (R00571, EC 6.3.4.2). Catalysed by CTP synthase: FIC82_013010. Alternatively: ATP + UTP + L-Glutamine + H2O <=> ADP + Orthophosphate + CTP + L-Glutamate (R00573, EC 6.3.4.2). Catalysed by CTP synthase: FIC82_013010.
Step 4: CTP <=> CDP. ATP + CDP <=> ADP + CTP (R00570, EC 2.7.4.6). Catalysed by nucleoside-diphosphate kinase: ndk.

Reaction sequence 21
Step 1: L-Aspartate <=> 4-Phospho-L-aspartate. Reaction R00480 (FIC82_005305), as in step 1 of reaction sequence 7.
Step 2: 4-Phospho-L-aspartate <=> L-Aspartate 4-semialdehyde. Reaction R02291 (FIC82_005310), as in step 2 of reaction sequence 7.
Step 3: L-Aspartate 4-semialdehyde <=> L-2,4-Diaminobutanoate. L-Glutamate + L-Aspartate 4-semialdehyde <=> 2-Oxoglutarate + L-2,4-Diaminobutanoate (R06977, EC 2.6.1.76). Catalysed by diaminobutyrate-2-oxoglutarate transaminase: ectB (FIC82_019385).
Step 4: L-2,4-Diaminobutanoate <=> N(gamma)-Acetyldiaminobutyrate. L-2,4-Diaminobutanoate + Acetyl-CoA <=> N(gamma)-Acetyldiaminobutyrate + CoA (R06978, EC 2.3.1.178). Catalysed by L-2,4-diaminobutyric acid acetyltransferase: ectA (FIC82_019390).
Step 5: N(gamma)-Acetyldiaminobutyrate <=> Ectoine. N(gamma)-Acetyldiaminobutyrate <=> H2O + Ectoine (R06979, EC 4.2.1.108). Catalysed by L-ectoine synthase: FIC82_019380.

Reaction sequence 22
Step 1: D-Glucuronate <=> D-Fructuronate (R01482, EC 5.3.1.12). Catalysed by glucuronate isomerase: uxaC (FIC82_017885).
Step 2: D-Fructuronate <=> D-Mannonate. D-Mannonate + NAD+ <=> D-Fructuronate + NADH + H+ (R02454, EC 1.1.1.57). Catalysed by fructuronate reductase: FIC82_017835.
Step 3: D-Mannonate <=> 2-Dehydro-3-deoxy-D-gluconate. D-Mannonate <=> 2-Dehydro-3-deoxy-D-gluconate + H2O (R05606, EC 4.2.1.8). Catalysed by mannonate dehydratase: FIC82_017830.
Step 4: 2-Dehydro-3-deoxy-D-gluconate <=> 2-Dehydro-3-deoxy-6-phospho-D-gluconate. ATP + 2-Dehydro-3-deoxy-D-gluconate <=> ADP + 2-Dehydro-3-deoxy-6-phospho-D-gluconate (R01541, EC 2.7.1.45). Catalysed by 2-dehydro-3-deoxygluconokinase: FIC82_015655.
Step 5: 2-Dehydro-3-deoxy-6-phospho-D-gluconate <=> Pyruvate + D-Glyceraldehyde 3-phosphate. 2-Dehydro-3-deoxy-6-phospho-D-gluconate <=> D-Glyceraldehyde 3-phosphate + Pyruvate (R05605, EC 4.1.2.14). Catalysed by 2-dehydro-3-deoxyphosphogluconate aldolase / (4S)-4-hydroxy-2-oxoglutarate aldolase: eda (FIC82_015660).

Reaction sequence 23
Step 1: L-Aspartate <=> Iminoaspartate. L-Aspartate + Oxygen <=> Iminoaspartate + Hydrogen peroxide (R00481, EC 1.4.3.16). Catalysed by L-aspartate oxidase: FIC82_005915.
Step 2: Iminoaspartate <=> Quinolinate. Quinolinate + 2 H2O + Orthophosphate <=> Iminoaspartate + Glycerone phosphate (R04292, EC 2.5.1.72). Catalysed by quinolinate synthase: nadA (FIC82_010395).
Step 3: Quinolinate <=> Nicotinate D-ribonucleotide. Nicotinate D-ribonucleotide + Diphosphate + CO2 <=> Quinolinate + 5-Phospho-alpha-D-ribose 1-diphosphate (R03348, EC 2.4.2.19). Catalysed by nicotinate-nucleotide pyrophosphorylase (carboxylating): nadC (FIC82_005920).
Step 4: Nicotinate D-ribonucleotide <=> Deamino-NAD+. ATP + Nicotinate D-ribonucleotide <=> Diphosphate + Deamino-NAD+ (R03005, EC 2.7.7.18). Catalysed by nicotinate-nucleotide adenylyltransferase: FIC82_009335.
Step 5: Deamino-NAD+ <=> NAD+. ATP + Deamino-NAD+ + L-Glutamine + H2O <=> AMP + Diphosphate + NAD+ + L-Glutamate (R00257, EC 6.3.5.1). Catalysed by NAD+ synthase (glutamine-hydrolysing): FIC82_010195.

Reaction sequence 24
Step 1: L-Valine <=> 3-Methyl-2-oxobutanoic acid. Reaction R01214 (FIC82_008845, FIC82_012555), as in step 5 of reaction sequence 3.
Step 2: 3-Methyl-2-oxobutanoic acid <=> 2-Dehydropantoate. 5,10-Methylenetetrahydrofolate + 3-Methyl-2-oxobutanoic acid + H2O <=> Tetrahydrofolate + 2-Dehydropantoate (R01226, EC 2.1.2.11). Catalysed by 3-methyl-2-oxobutanoate hydroxymethyltransferase: panB (FIC82_010190).
Step 3: 2-Dehydropantoate <=> (R)-Pantoate. (R)-Pantoate + NADP+ <=> 2-Dehydropantoate + NADPH + H+ (R02472, EC 1.1.1.169). Catalysed by 2-dehydropantoate 2-reductase: FIC82_000710.
Step 4: New starting compound: L-Aspartate <=> beta-Alanine. L-Aspartate <=> beta-Alanine + CO2 (R00489, EC 4.1.1.11, 4.1.1.15). Catalysed by aspartate 1-decarboxylase: FIC82_005910; glutamate decarboxylase: FIC82_001455.
Step 5: (R)-Pantoate + beta-Alanine <=> Pantothenate. ATP + (R)-Pantoate + beta-Alanine <=> AMP + Diphosphate + Pantothenate (R02473, EC 6.3.2.1). Catalysed by pantoate--beta-alanine ligase: FIC82_005905.

Reaction sequence 25
Step 1: Pantothenate <=> D-4'-Phosphopantothenate. ATP + Pantothenate <=> ADP + D-4'-Phosphopantothenate (R03018, EC 2.7.1.33). Catalysed by type I pantothenate kinase: FIC82_016515.
Step 2: D-4'-Phosphopantothenate <=> (R)-4'-Phosphopantothenoyl-L-cysteine. CTP + D-4'-Phosphopantothenate + L-Cysteine <=> CMP + Diphosphate + (R)-4'-Phosphopantothenoyl-L-cysteine (R04231, EC 6.3.2.5). Catalysed by phosphopantothenoylcysteine decarboxylase / phosphopantothenate---cysteine ligase: coaBC (FIC82_012200).
Step 3: (R)-4'-Phosphopantothenoyl-L-cysteine <=> Pantetheine 4'-phosphate. (R)-4'-Phosphopantothenoyl-L-cysteine <=> Pantetheine 4'-phosphate + CO2 (R03269, EC 4.1.1.36). Catalysed by phosphopantothenoylcysteine decarboxylase / phosphopantothenate---cysteine ligase: coaBC.
Step 4: Pantetheine 4'-phosphate <=> Dephospho-CoA. ATP + Pantetheine 4'-phosphate <=> Diphosphate + Dephospho-CoA (R03035, EC 2.7.7.3). Catalysed by pantetheine-phosphate adenylyltransferase: coaD (FIC82_009220).
Step 5: Dephospho-CoA <=> CoA. ATP + Dephospho-CoA <=> ADP + CoA (R00130, EC 2.7.1.24). Catalysed by dephospho-CoA kinase: FIC82_011275.

Reaction sequence 26
Step 1: IMP <=> N6-(1,2-Dicarboxyethyl)-AMP. GTP + IMP + L-Aspartate <=> GDP + Orthophosphate + N6-(1,2-Dicarboxyethyl)-AMP (R01135, EC 6.3.4.4). Catalysed by adenylosuccinate synthase: FIC82_019025.
Step 2: N6-(1,2-Dicarboxyethyl)-AMP <=> AMP. N6-(1,2-Dicarboxyethyl)-AMP <=> Fumarate + AMP (R01083, EC 4.3.2.2). Catalysed by adenylosuccinate lyase: purB.
Step 3: AMP <=> ADP. ATP + AMP <=> 2 ADP (R00127, EC 2.7.4.3). Catalysed by adenylate kinase: FIC82_016615.
Step 4: ADP <=> ATP. ATP + NDP <=> ADP + Nucleoside triphosphate (R00331, EC 2.7.4.6). Catalysed by nucleoside-diphosphate kinase: ndk.

Reaction sequence 27 (genes listed for only part of it)
Step 1: L-Histidine <=> Urocanate. L-Histidine <=> Urocanate + Ammonia (R01168, EC 4.3.1.3). Catalysed by histidine ammonia-lyase: hutH (FIC82_003280).
Step 2: Urocanate <=> 4-Imidazolone-5-propanoate. 4-Imidazolone-5-propanoate <=> Urocanate + H2O (R02914, EC 4.2.1.49). Catalysed by urocanate hydratase: FIC82_003285.
Step 3: 4-Imidazolone-5-propanoate <=> N-Formimino-L-glutamate. 4-Imidazolone-5-propanoate + H2O <=> N-Formimino-L-glutamate (R02288, EC 3.5.2.7). Catalysed by imidazolonepropionase: FIC82_003290.
Step 4: N-Formimino-L-glutamate <=> N-Formyl-L-glutamate. Reaction R02286. No gene is listed for this step.
Step 5: N-Formyl-L-glutamate <=> L-Glutamate. Reaction R00525. No gene is listed for this step.
* Alternative to steps 4-5: N-Formimino-L-glutamate <=> L-Glutamate. N-Formimino-L-glutamate + H2O <=> L-Glutamate + Formamide (R02285, EC 3.5.3.8). Catalysed by formiminoglutamase: FIC82_003315.

Reaction sequence 28
Step 1: alpha-D-Glucose <=> alpha-D-Glucose 6-phosphate. Reaction R01786 (FIC82_001390, FIC82_002430, FIC82_010495, FIC82_014680), as in step 1 of reaction sequence 5. Alternatively: Reaction R02189 (FIC82_010160, FIC82_016570), as in step 1 of reaction sequence 5.
Step 2: alpha-D-Glucose 6-phosphate <=> D-Glucose 1-phosphate. D-Glucose 1-phosphate <=> alpha-D-Glucose 6-phosphate (R00959, EC 5.4.2.2). Catalysed by phosphoglucomutase: FIC82_019645.
Step 3: D-Glucose 1-phosphate <=> UDP-glucose. UTP + D-Glucose 1-phosphate <=> Diphosphate + UDP-glucose (R00289, EC 2.7.7.9). Catalysed by UTP--glucose-1-phosphate uridylyltransferase: FIC82_011880.

Reaction sequence 29
Step 1: Glycine + Lipoylprotein <=> [Protein]-S8-aminomethyldihydrolipoyllysine + CO2 (R03425, EC 1.4.4.2). Catalysed by glycine cleavage system P protein (glycine dehydrogenase): gcvP (FIC82_001715).
Step 2: [Protein]-S8-aminomethyldihydrolipoyllysine + Tetrahydrofolate <=> Dihydrolipoylprotein + 5,10-Methylenetetrahydrofolate + Ammonia (R04125, EC 2.1.2.10). Catalysed by glycine cleavage system T protein (aminomethyltransferase): gcvT (FIC82_001710).
Step 3: Dihydrolipoylprotein <=> Lipoylprotein. Dihydrolipoylprotein + NAD+ <=> Lipoylprotein + NADH + H+ (R03815, EC 1.8.1.4). Catalysed by dihydrolipoyl dehydrogenase: lpdA.
Step 4: From the substrate of step 2: Glycine + Tetrahydrofolate <=> Ammonia + 5,10-Methylenetetrahydrofolate. Glycine + Tetrahydrofolate + NAD+ <=> 5,10-Methylenetetrahydrofolate + Ammonia + CO2 + NADH + H+ (R01221, EC 1.4.1.27). Catalysed by glycine cleavage system P protein (glycine dehydrogenase): gcvP; dihydrolipoyl dehydrogenase: lpdA; glycine cleavage system T protein (aminomethyltransferase): gcvT; glycine cleavage system H protein: gcvH (FIC82_001705).

Reaction sequence 30
Step 1: 3-Methyl-2-oxobutanoic acid + Acetyl-CoA <=> alpha-Isopropylmalate. alpha-Isopropylmalate + CoA <=> Acetyl-CoA + 3-Methyl-2-oxobutanoic acid + H2O (R01213, EC 2.3.3.13). Catalysed by 2-isopropylmalate synthase: FIC82_008855, leuA (FIC82_009785).
Step 2: alpha-Isopropylmalate => (2R,3S)-3-Isopropylmalate. alpha-Isopropylmalate <=> 2-Isopropylmaleate + H2O (R03968, EC 4.2.1.33). Catalysed by 3-isopropylmalate/(R)-2-methylmalate dehydratase large subunit: leuC (FIC82_009060); 3-isopropylmalate/(R)-2-methylmalate dehydratase small subunit: leuD (FIC82_009065). Then: (2R,3S)-3-Isopropylmalate <=> 2-Isopropylmaleate + H2O (R04001, EC 4.2.1.33). Catalysed by 3-isopropylmalate/(R)-2-methylmalate dehydratase large subunit: leuC; 3-isopropylmalate/(R)-2-methylmalate dehydratase small subunit: leuD.
Step 3: (2R,3S)-3-Isopropylmalate <=> 4-Methyl-2-oxopentanoate. (2R,3S)-3-Isopropylmalate + NAD+ <=> (2S)-2-Isopropyl-3-oxosuccinate + NADH + H+ (R04426, EC 1.1.1.85). Catalysed by 3-isopropylmalate dehydrogenase: FIC82_008840. Then: 4-Methyl-2-oxopentanoate + CO2 <=> (2S)-2-Isopropyl-3-oxosuccinate (R01652). Non-enzymatic.

Reaction sequence 31
Step 1: D-Glucose 1-phosphate <=> dTDP-glucose. dTTP + D-Glucose 1-phosphate <=> Diphosphate + dTDP-glucose (R02328, EC 2.7.7.24). Catalysed by glucose-1-phosphate thymidylyltransferase: rfbA (FIC82_007805).
Step 2: dTDP-glucose <=> dTDP-4-oxo-6-deoxy-D-glucose. dTDP-glucose <=> dTDP-4-oxo-6-deoxy-D-glucose + H2O (R06513, EC 4.2.1.46). Catalysed by dTDP-glucose 4,6-dehydratase: rfbB (FIC82_007810).
Step 3: dTDP-4-oxo-6-deoxy-D-glucose <=> dTDP-4-dehydro-beta-L-rhamnose (R06514, EC 5.1.3.13). Catalysed by dTDP-4-dehydrorhamnose 3,5-epimerase: FIC82_007795.
Step 4: dTDP-4-dehydro-beta-L-rhamnose <=> dTDP-L-rhamnose. dTDP-L-rhamnose + NADP+ <=> dTDP-4-dehydro-beta-L-rhamnose + NADPH + H+ (R02777, EC 1.1.1.133). Catalysed by dTDP-4-dehydrorhamnose reductase: rfbD (FIC82_007800).

Reaction sequence 32
Step 1: Octanoyl-[acp] <=> [Lipoyl-carrier protein E2]-N6-octanoyl-L-lysine. Octanoyl-[acp] + Lipoyl-carrier protein E2 <=> [Lipoyl-carrier protein E2]-N6-octanoyl-L-lysine + Acyl-carrier protein (R12427, EC 2.3.1.181). Catalysed by lipoyl(octanoyl) transferase: lipB (FIC82_010260).
Step 2: [Lipoyl-carrier protein E2]-N6-octanoyl-L-lysine <=> Enzyme N6-(dihydrolipoyl)lysine. [Lipoyl-carrier protein E2]-N6-octanoyl-L-lysine + [Fe-S] cluster scaffold protein carrying a [4Fe-4S]2+ cluster + 2 S-Adenosyl-L-methionine + 2 Reduced [2Fe-2S] ferredoxin + 8 H+ <=> Enzyme N6-(dihydrolipoyl)lysine + [Fe-S] cluster scaffold protein + 2 Hydrogen sulfide + 4 Fe2+ + 2 L-Methionine + 2 5'-Deoxyadenosine + 2 Oxidized [2Fe-2S] ferredoxin (R12423, EC 2.8.1.8). Catalysed by lipoyl synthase: lipA (FIC82_010250).
Step 3: From the substrate of step 1: Octanoyl-[acp] <=> [Glycine cleavage system H]-N6-octanoyl-L-lysine. Octanoyl-[acp] + Glycine cleavage system H <=> [Glycine cleavage system H]-N6-octanoyl-L-lysine + Acyl-carrier protein (R12428, EC 2.3.1.181). Catalysed by lipoyl(octanoyl) transferase: lipB.
Step 4: [Glycine cleavage system H]-N6-octanoyl-L-lysine <=> Dihydrolipoylprotein. [Glycine cleavage system H]-N6-octanoyl-L-lysine + [Fe-S] cluster scaffold protein carrying a [4Fe-4S]2+ cluster + 2 S-Adenosyl-L-methionine + 2 Reduced [2Fe-2S] ferredoxin + 8 H+ <=> Dihydrolipoylprotein + [Fe-S] cluster scaffold protein + 2 Hydrogen sulfide + 4 Fe2+ + 2 L-Methionine + 2 5'-Deoxyadenosine + 2 Oxidized [2Fe-2S] ferredoxin (R12424, EC 2.8.1.8). Catalysed by lipoyl synthase: lipA.

Reaction sequence 33
Step 1: 3-Phospho-D-glycerate <=> 3-Phosphonooxypyruvate. 3-Phospho-D-glycerate + NAD+ <=> 3-Phosphonooxypyruvate + NADH + H+ (R01513, EC 1.1.1.95). Catalysed by D-3-phosphoglycerate dehydrogenase / 2-oxoglutarate reductase: serA (FIC82_013470), FIC82_017535.
Step 2: 3-Phosphonooxypyruvate <=> O-Phospho-L-serine. O-Phospho-L-serine + 2-Oxoglutarate <=> 3-Phosphonooxypyruvate + L-Glutamate (R04173, EC 2.6.1.52). Catalysed by phosphoserine aminotransferase: FIC82_006425.
Step 3: O-Phospho-L-serine <=> L-Serine. O-Phospho-L-serine + H2O <=> L-Serine + Orthophosphate (R00582, EC 3.1.3.3). Catalysed by phosphoserine phosphatase: serB (FIC82_010655).

Reaction sequence 34
Step 1: Dimethylallyl diphosphate + Isopentenyl diphosphate <=> Geranyl diphosphate. Dimethylallyl diphosphate + Isopentenyl diphosphate <=> Diphosphate + Geranyl diphosphate (R01658, EC 2.5.1.1). Catalysed by geranylgeranyl diphosphate synthase, type I: FIC82_010530.
Step 2: Geranyl diphosphate + Isopentenyl diphosphate <=> trans,trans-Farnesyl diphosphate. Geranyl diphosphate + Isopentenyl diphosphate <=> Diphosphate + trans,trans-Farnesyl diphosphate (R02003, EC 2.5.1.10). Catalysed by geranylgeranyl diphosphate synthase, type I: FIC82_010530.
Step 3: trans,trans-Farnesyl diphosphate + Isopentenyl diphosphate <=> Geranylgeranyl diphosphate. trans,trans-Farnesyl diphosphate + Isopentenyl diphosphate <=> Diphosphate + Geranylgeranyl diphosphate (R02061, EC 2.5.1.29). Catalysed by geranylgeranyl diphosphate synthase, type I: FIC82_010530.

Reaction sequence 35
Step 1: L-Glutamate <=> L-Glutamyl 5-phosphate. ATP + L-Glutamate <=> ADP + L-Glutamyl 5-phosphate (R00239, EC 2.7.2.11). Catalysed by glutamate 5-kinase: FIC82_009320.
Step 2: L-Glutamyl 5-phosphate <=> L-Glutamate 5-semialdehyde. L-Glutamate 5-semialdehyde + Orthophosphate + NADP+ <=> L-Glutamyl 5-phosphate + NADPH + H+ (R03313, EC 1.2.1.41). Catalysed by glutamate-5-semialdehyde dehydrogenase: FIC82_009325.
Step 3: L-Glutamate 5-semialdehyde <=> (S)-1-Pyrroline-5-carboxylate. L-Glutamate 5-semialdehyde <=> (S)-1-Pyrroline-5-carboxylate + H2O (R03314). Non-enzymatic.
Step 4: (S)-1-Pyrroline-5-carboxylate <=> L-Proline. L-Proline + NADP+ <=> (S)-1-Pyrroline-5-carboxylate + NADPH + H+ (R01251, EC 1.5.1.2). Catalysed by pyrroline-5-carboxylate reductase: proC (FIC82_017400).

Reaction sequence 36
Step 1: Nitrate <=> Nitrite. Nitrite + Acceptor + H2O <=> Nitrate + Reduced acceptor (R00798, EC 1.7.99.-). Catalysed by assimilatory nitrate reductase electron transfer subunit: FIC82_000225; nitrate reductase / nitrite oxidoreductase, alpha subunit: FIC82_004450, FIC82_014895; nitrate reductase / nitrite oxidoreductase, beta subunit: narH (FIC82_004445), narH (FIC82_014900); assimilatory nitrate reductase catalytic subunit: FIC82_000230; nitrate reductase gamma subunit: narI (FIC82_004435), narI (FIC82_014910). Alternatively: Nitrate + Hydroquinone <=> Nitrite + Quinone + H2O (R09497, EC 1.7.5.1). Catalysed by nitrate reductase / nitrite oxidoreductase, alpha subunit: FIC82_004450, FIC82_014895; nitrate reductase / nitrite oxidoreductase, beta subunit: narH; nitrate reductase gamma subunit: narI.
Step 2: Nitrite <=> Ammonia. Ammonia + 3 NAD+ + 2 H2O <=> Nitrite + 3 NADH + 3 H+ (R00787, EC 1.7.1.15). Catalysed by nitrite reductase (NADH) large subunit: nirB (FIC82_000220), nirB (FIC82_012935); nitrite reductase (NADH) small subunit: nirD (FIC82_000215), FIC82_012930.

Reaction sequence 37
Step 1: Carbamoyl phosphate + L-Ornithine <=> L-Citrulline. Carbamoyl phosphate + L-Ornithine <=> Orthophosphate + L-Citrulline (R01398, EC 2.1.3.3). Catalysed by ornithine carbamoyltransferase: argF (FIC82_013110).
Step 2: L-Citrulline + L-Aspartate <=> N-(L-Arginino)succinate. ATP + L-Citrulline + L-Aspartate <=> AMP + Diphosphate + N-(L-Arginino)succinate (R01954, EC 6.3.4.5). Catalysed by argininosuccinate synthase: argG (FIC82_011890), FIC82_013100.
Step 3: N-(L-Arginino)succinate <=> L-Arginine + Fumarate. N-(L-Arginino)succinate <=> Fumarate + L-Arginine (R01086, EC 4.3.2.1). Catalysed by argininosuccinate lyase: argH (FIC82_013095).

Reaction sequence 38
Step 1: D-Fructose 6-phosphate <=> D-Mannose 6-phosphate. D-Mannose 6-phosphate <=> D-Fructose 6-phosphate (R00772, EC 5.3.1.8). Catalysed by mannose-6-phosphate isomerase: manA (FIC82_006410).
Step 2: D-Mannose 6-phosphate <=> D-Mannose 1-phosphate (R01818, EC 5.4.2.8). Catalysed by phosphomannomutase: FIC82_007815, FIC82_014985.
Step 3: D-Mannose 1-phosphate <=> GDP-mannose. GTP + D-Mannose 1-phosphate <=> Diphosphate + GDP-mannose (R00885, EC 2.7.7.13). Catalysed by mannose-1-phosphate guanylyltransferase: FIC82_015065.

Reaction sequence 39
Step 1: L-Serine <=> O-Acetyl-L-serine. L-Serine + Acetyl-CoA <=> O-Acetyl-L-serine + CoA (R00586, EC 2.3.1.30). Catalysed by serine O-acetyltransferase: cysE (FIC82_014210).
Step 2: O-Acetyl-L-serine + Hydrogen sulfide <=> L-Cysteine. O-Acetyl-L-serine + Hydrogen sulfide <=> L-Cysteine + Acetate (R00897, EC 2.5.1.47). Catalysed by cysteine synthase: cysK (FIC82_014205).

Reaction sequence 40
Step 1: Acetyl-CoA <=> Acetyl phosphate. Acetyl-CoA + Orthophosphate <=> CoA + Acetyl phosphate (R00230, EC 2.3.1.8). Catalysed by phosphate acetyltransferase: pta (FIC82_016360).
Step 2: Acetyl phosphate <=> Acetate. ATP + Acetate <=> ADP + Acetyl phosphate (R00315, EC 2.7.2.1). Catalysed by acetate kinase: FIC82_016365.

Reaction sequence 41
Step 1: L-Proline <=> (S)-1-Pyrroline-5-carboxylate. L-Proline + Quinone <=> (S)-1-Pyrroline-5-carboxylate + Hydroquinone (R01253, EC 1.5.5.2). Catalysed by RHH-type transcriptional regulator, proline utilization regulon repressor / proline dehydrogenase / delta 1-pyrroline-5-carboxylate dehydrogenase: FIC82_007485.
Step 2: (S)-1-Pyrroline-5-carboxylate <=> L-Glutamate 5-semialdehyde. L-Glutamate 5-semialdehyde <=> (S)-1-Pyrroline-5-carboxylate + H2O (R03314). Non-enzymatic.
Step 3: L-Glutamate 5-semialdehyde <=> L-Glutamate. L-Glutamate 5-semialdehyde + NADP+ + H2O <=> L-Glutamate + NADPH + H+ (R13148, EC 1.2.1.88). Catalysed by RHH-type transcriptional regulator, proline utilization regulon repressor / proline dehydrogenase / delta 1-pyrroline-5-carboxylate dehydrogenase: FIC82_007485.

Reaction sequence 42
Step 1: UDP-glucose <=> UDP-alpha-D-galactose (R00291, EC 5.1.3.2). Catalysed by UDP-glucose 4-epimerase: FIC82_007735, galE (FIC82_018545).
Step 2: UDP-alpha-D-galactose <=> UDP-alpha-D-galactofuranose (R00505, EC 5.4.99.9). Catalysed by UDP-galactopyranose mutase: glf (FIC82_007690).

Reaction sequence 43 (genes listed for only part of it)
Step 1: Palmitoyl-CoA <=> trans-Hexadec-2-enoyl-CoA. Palmitoyl-CoA + FAD <=> trans-Hexadec-2-enoyl-CoA + FADH2 (R01279, EC 1.3.3.6). Catalysed by acyl-CoA oxidase: FIC82_018865.
Step 2: trans-Hexadec-2-enoyl-CoA <=> (S)-3-Hydroxyhexadecanoyl-CoA. Reaction R04738. No gene is listed for this step.
Step 3: (S)-3-Hydroxyhexadecanoyl-CoA <=> 3-Oxopalmitoyl-CoA. Reaction R04737. No gene is listed for this step.
Step 4: 3-Oxopalmitoyl-CoA <=> Tetradecanoyl-CoA + Acetyl-CoA. Tetradecanoyl-CoA + Acetyl-CoA <=> CoA + 3-Oxopalmitoyl-CoA (R03991, EC 2.3.1.16). Catalysed by acetyl-CoA acyltransferase: FIC82_012700.
Step 5: Tetradecanoyl-CoA <=> trans-Tetradec-2-enoyl-CoA. Tetradecanoyl-CoA + FAD <=> trans-Tetradec-2-enoyl-CoA + FADH2 (R03990, EC 1.3.3.6). Catalysed by acyl-CoA oxidase: FIC82_018865.
Step 6: trans-Tetradec-2-enoyl-CoA <=> (S)-3-Hydroxytetradecanoyl-CoA. Reaction R04740. No gene is listed for this step.
Step 7: (S)-3-Hydroxytetradecanoyl-CoA <=> 3-Oxotetradecanoyl-CoA. Reaction R04739. No gene is listed for this step.
Step 8: 3-Oxotetradecanoyl-CoA <=> Lauroyl-CoA + Acetyl-CoA. Lauroyl-CoA + Acetyl-CoA <=> CoA + 3-Oxotetradecanoyl-CoA (R03858, EC 2.3.1.16). Catalysed by acetyl-CoA acyltransferase: FIC82_012700.

This pathway is Metabolic pathways - Cellulosimicrobium protaetiae.
KEGG pathway cprt01100
